lipid IVA biosynthesis (H. pylori) in an organism or community that the file does not name
Subsystem of agita_genomic (mishakula-group/Dechloromonas_agitata_GSM), a genome-scale metabolic model of an organism or community that the file does not name. It holds 6 reactions and 6 genes.

1. (R)-3-Hydroxytetradecanoly-[acyl-carrier-protein]:UDP-N-acetyl-glucosamine 3-O-(3-hydroxytetradecanoyl)transferase, EC 2.3.1.129
   UDP-N-acetylglucosamine-c0 + (R)-3-Hydroxytetradecanoyl-[acyl-carrier-protein]-c0 => UDP-3-O-(beta-hydroxymyristoyl)-N-acetylglucosamine-c0 + ACP-c0  (cytosol)
   Genes: NZ_KI912532_1_2838541_2837777
   KEGG R04567; MetaNetX MNXR105028

2. UDP-3-O-[(3R)-3-hydroxymyristoyl]-N-acetylglucosamine amidohydrolase, EC 3.5.1.108
   H2O-c0 + UDP-3-O-(beta-hydroxymyristoyl)-N-acetylglucosamine-c0 <=> Acetate-c0 + UDP-3-O-(beta-hydroxymyristoyl)-D-glucosamine-c0  (cytosol)
   Genes: NZ_KI912532_1_1694923_1695825
   KEGG R04587; MetaNetX MNXR105110

3. (3R)-3-hydroxymyristoyl-[acyl-carrier protein]:UDP-3-O-[(3R)-3-hydroxymyristoyl]-alpha-D-glucosamine N-acetyltransferase, EC 2.3.1.191
   UDP-3-O-(beta-hydroxymyristoyl)-D-glucosamine-c0 + (R)-3-Hydroxytetradecanoyl-[acyl-carrier-protein]-c0 => H+-c0 + UDP-2,3-bis(3-hydroxytetradecanoyl)glucosamine-c0 + ACP-c0  (cytosol)
   Genes: NZ_KI912532_1_2840004_2839015
   KEGG R04550; MetaNetX MNXR105007

4. UDP-2,3-bis[(3R)-3-hydroxymyristoyl]-alpha-D-glucosamine 2,3-bis[(3R)-3-hydroxymyristoyl]-beta-D-glucosaminyl 1-phosphate phosphohydrolase, EC 3.6.1.54
   H2O-c0 + UDP-2,3-bis(3-hydroxytetradecanoyl)glucosamine-c0 => 2 H+-c0 + UMP-c0 + Lipid X-c0  (cytosol)
   Genes: NZ_KI912532_1_60719_61399
   KEGG R04549; MetaNetX MNXR105170

5. UDP-2,3-bis(3-hydroxytetradecanoyl)glucosamine:2,3-bis-(3-hydroxytetradecanoyl)-alpha-D-glucosaminyl-1-phosphate 2,3-bis(3-hydroxytetradecanoyl)-glucosaminyltransferase, EC 2.4.1.182
   UDP-2,3-bis(3-hydroxytetradecanoyl)glucosamine-c0 + Lipid X-c0 <=> UDP-c0 + Lipid A disaccharide-c0  (cytosol)
   Genes: NZ_KI912532_1_2837760_2836627
   KEGG R04606; MetaNetX MNXR101119

6. ATP:2,3,2',3'-tetrakis(3-hydroxytetradecanoyl)-D-glucosaminyl-beta-D-1,6-glucosaminyl-alpha-phosphate 4-O'-phosphotransferase, EC 2.7.1.130
   ATP-c0 + Lipid A disaccharide-c0 => H+-c0 + ADP-c0 + Lipid IV(A)-c0  (cytosol)
   Genes: NZ_KI912532_1_3552962_3551958
   KEGG R04657; MetaNetX MNXR104762

Genes: NZ_KI912532_1_60719_61399, NZ_KI912532_1_1694923_1695825, NZ_KI912532_1_2837760_2836627, NZ_KI912532_1_3552962_3551958, NZ_KI912532_1_2840004_2839015, NZ_KI912532_1_2838541_2837777